Cardiolipin Biosynthesis CL(18:1(9Z)/20:5(5Z,8Z,11Z,14Z,17Z)/16:0/14:0) (SMP0654618)

Organism: Rattus norvegicus
Category: Metabolite Pathway / Metabolic
Propagated by homology from SMP0215729

Summary
Cardiolipin (CL) is an important component of the inner mitochondrial membrane where it constitutes about 20% of the total lipid composition. It is essential for the optimal function of numerous enzymes that are involved in mitochondrial energy metabolism (Wikipedia). Cardiolipin biosynthesis occurs mainly in the mitochondria, but there also exists an alternative synthesis route for CDP-diacylglycerol that takes place in the endoplasmic reticulum. This second route may supplement this pathway. All membrane-localized enzymes are coloured dark green in the image. First, dihydroxyacetone phosphate (or glycerone phosphate) from glycolysis is used by the cytosolic enzyme glycerol-3-phosphate dehydrogenase [NAD(+)] to synthesize sn-glycerol 3-phosphate. Second, the mitochondrial outer membrane enzyme glycerol-3-phosphate acyltransferase esterifies an acyl-group to the sn-1 position of sn-glycerol 3-phosphate to form 1-acyl-sn-glycerol 3-phosphate (lysophosphatidic acid or LPA). Third, the enzyme 1-acyl-sn-glycerol-3-phosphate acyltransferase converts LPA into phosphatidic acid (PA or 1,2-diacyl-sn-glycerol 3-phosphate) by esterifying an acyl-group to the sn-2 position of the glycerol backbone. PA is then transferred to the inner mitochondrial membrane to continue cardiolipin synthesis. Fourth, magnesium-dependent phosphatidate cytidylyltransferase catalyzes the conversion of PA into CDP-diacylglycerol. Fifth, CDP-diacylglycerol--glycerol-3-phosphate 3-phosphatidyltransferase synthesizes phosphatidylglycerophosphate (PGP). Sixth, phosphatidylglycerophosphatase and protein-tyrosine phosphatase dephosphorylates PGP to form phosphatidylglycerol (PG). Last, cardiolipin synthase catalyzes the synthesis of cardiolipin by transferring a phosphatidyl group from a second CDP-diacylglycerol to PG. It requires a divalent metal cation cofactor.

References
PMID 15057822, PMID 22673903, PMID 15489334, PMID 15632090